Transport reactions in Homo sapiens (part 12 of 21)
Subsystem of blankName (saracardoso/Metabolic_Models), a genome-scale metabolic model of Homo sapiens. It holds 4034 reactions and 586 genes.

2118. MAR04893
   H2O [cytosol] <=> H2O [nucleus]

2119. MAR04904
   O2 [cytosol] <=> O2 [nucleus]

2120. MAR04916
   CoA [cytosol] <=> CoA [nucleus]
   Evidence: PMID 14598172

2121. MAR05422
   PPi [cytosol] <=> PPi [nucleus]

2122. MAR05423
   CTP [cytosol] <=> CTP [nucleus]

2123. MAR06617
   thioredoxin [cytosol] <=> thioredoxin [nucleus]

2124. MAR06619
   oxidized thioredoxin [cytosol] <=> oxidized thioredoxin [nucleus]

2125. MAR07653
   5-pp-inspP5 [cytosol] => 5-pp-inspP5 [nucleus] Closed in the default model.

2126. MAR07664
   biocytin [cytosol] <=> biocytin [nucleus]

2127. MAR07712
   AMP [cytosol] <=> AMP [nucleus]

2128. MAR07763
   H2O2 [cytosol] <=> H2O2 [nucleus]

2129. MAR07764
   Pi [cytosol] <=> Pi [nucleus]

2130. MAR07765
   SAM [cytosol] <=> SAM [nucleus]

2131. MAR07767
   SAH [cytosol] <=> SAH [nucleus]

2132. MAR07773
   NAD+ [cytosol] <=> NAD+ [nucleus]

2133. MAR07786
   ATP [cytosol] <=> ATP [nucleus]

2134. MAR07792
   GTP [cytosol] <=> GTP [nucleus]

2135. MAR07795
   ITP [cytosol] => ITP [nucleus] Closed in the default model.

2136. MAR07796
   UTP [cytosol] <=> UTP [nucleus]
   Genes: (NUP160 and NUP133 and NUP37 and NUP98 and NUP107 and NUP43 and NUP85) or NUP50 or NUP188 or NUP93 or NUP88 or NUP155 or NUP153 or NUP214 or NUP210 or NUP42 or NUP54 or NUP58 or NUP210L or RANBP2 or NUP205 or NUP35 or NUP62CL or NUP62 or LENG9

2137. MAR07855
   dITP [cytosol] => dITP [nucleus] Closed in the default model.

2138. MAR07857
   dTTP [cytosol] => dTTP [nucleus] Closed in the default model.

2139. MAR07860
   dCTP [cytosol] <=> dCTP [nucleus]

2140. MAR07877
   dIDP [cytosol] => dIDP [nucleus] Closed in the default model.

2141. MAR08028
   [protein]-N6,N6,N6-trimethyl-L-lysine [nucleus] => [protein]-N6,N6,N6-trimethyl-L-lysine [endoplasmic reticulum]

2142. MAR08082
   cGMP [cytosol] => cGMP [nucleus] Closed in the default model.

2143. MAR08412
   O2- [cytosol] <=> O2- [nucleus]

2144. MAR08639
   DNA [cytosol] <=> DNA [nucleus]
   Genes: NUP160 and TPR and NDC1 and NUP133 and NUP37 and SEH1L and NUP50 and AAAS and NUP188 and RAE1 and NUP93 and NUP88 and NUP98 and NUP107 and NUP155 and GLE1 and NUP43 and NUP153 and NUP85 and NUP214 and NUP210 and NUP42 and NUP54 and NUP58 and RANBP2 and AHCTF1 and NUP205 and SEC13 and DDX19B and NUP35 and POM121 and NUP62

2145. MAR08789
   nicotinamide D-ribonucleotide [cytosol] => nicotinamide D-ribonucleotide [nucleus] Closed in the default model.

2146. MAR08837
   phosphatidylinositol-4,5-bisphosphate [cytosol] <=> phosphatidylinositol-4,5-bisphosphate [nucleus]

2147. MAR08838
   1-phosphatidyl-1D-myo-inositol-4-phosphate [cytosol] => 1-phosphatidyl-1D-myo-inositol-4-phosphate [nucleus] Closed in the default model.

2148. MAR08839
   1D-myo-inositol-1,3,4,5,6-pentakisphosphate [cytosol] => 1D-myo-inositol-1,3,4,5,6-pentakisphosphate [nucleus] Closed in the default model.

2149. MAR08840
   1D-myo-inositol-1,3,4,6-tetrakisphosphate [cytosol] => 1D-myo-inositol-1,3,4,6-tetrakisphosphate [nucleus] Closed in the default model.

2150. MAR08841
   1D-myo-inositol-1,4-bisphosphate [cytosol] => 1D-myo-inositol-1,4-bisphosphate [nucleus] Closed in the default model.

2151. MAR08842
   inositol-1-phosphate [cytosol] => inositol-1-phosphate [nucleus] Closed in the default model.

2152. MAR08843
   myo-inositol-hexakisphosphate [cytosol] => myo-inositol-hexakisphosphate [nucleus] Closed in the default model.

2153. MAR08844
   1D-myo-inositol-bisdiphosphate-tetrakisphosphate [cytosol] => 1D-myo-inositol-bisdiphosphate-tetrakisphosphate [nucleus] Closed in the default model.

2154. MAR08845
   triphosphate [cytosol] <=> triphosphate [nucleus]

2155. MAR08909
   IDP [cytosol] => IDP [nucleus] Closed in the default model.

2156. MAR09673
   tetrahydrobiopterin [nucleus] <=> tetrahydrobiopterin [cytosol]

2157. Transport of 5,6,7,8-Tetrahydrobiopterin (MAR10489)
   tetrahydrobiopterin [cytosol] <=> tetrahydrobiopterin [extracellular]
   Evidence: PMID 24870542

2158. MAR09674
   1,2-diacylglycerol-LD-TAG pool [nucleus] => 1,2-diacylglycerol-LD-TAG pool [cytosol] Closed in the default model.

2159. Diacylglycerol Transport (MAR00142), EC 2.7.1.107
   1,2-diacylglycerol-LD-TAG pool [extracellular] <=> 1,2-diacylglycerol-LD-TAG pool [cytosol]

2160. MAR00769
   glucosylceramide pool [cytosol] => glucosylceramide pool [lysosome] Closed in the default model.

2161. MAR00791
   D-galactosyl-N-acylsphingosine [cytosol] <=> D-galactosyl-N-acylsphingosine [lysosome]

2162. MAR00796
   SM pool [cytosol] <=> SM pool [lysosome]

2163. MAR05249
   SM pool [lysosome] => SM pool [endoplasmic reticulum] Closed in the default model.

2164. MAR00798
   sphingosine [cytosol] <=> sphingosine [lysosome]

2165. MAR00802
   globotriaosylceramide [cytosol] <=> globotriaosylceramide [lysosome]

2166. MAR00831
   GM1 [cytosol] <=> GM1 [lysosome]

2167. MAR00913
   psychosine [cytosol] => psychosine [lysosome] Closed in the default model.

2168. MAR00929
   PAPS [cytosol] <=> PAPS [lysosome]

2169. MAR02087
   4-hydroxy-17beta-estradiol [cytosol] => 4-hydroxy-17beta-estradiol [lysosome] Closed in the default model.

2170. MAR02090
   17beta-estradiol-3,4-semiquinone [cytosol] => 17beta-estradiol-3,4-semiquinone [lysosome] Closed in the default model.

2171. MAR02101
   17beta-estradiol-2,3-semiquinone [cytosol] => 17beta-estradiol-2,3-semiquinone [lysosome] Closed in the default model.

2172. MAR03987
   chitobiose [extracellular] => chitobiose [lysosome]
   Evidence: PMID 17267599

2173. MAR04887
   H2O [cytosol] => H2O [lysosome]
   Evidence: PMID 3888072, 4684694

2174. MAR04907
   ADP [lysosome] + ATP [cytosol] => ADP [cytosol] + ATP [lysosome]
   Genes: NME1-NME2 or NME3 or NME4 or NME5 or NME7 or AK9 or NME6 or NME1 or NME2
   Evidence: PMID 1459, 18406340, 8132483, 14598172

2175. MAR04962
   N-acetylglucosamine [lysosome] => N-acetylglucosamine [cytosol]
   Evidence: PMID 3988731, 6706970, 7050120

2176. MAR04960
   N-acetylglucosamine [cytosol] => N-acetylglucosamine [endoplasmic reticulum]
   Evidence: PMID 3988731, 6706970, 7050120 Closed in the default model.

2177. MAR05047
   Pi [lysosome] => Pi [cytosol]
   Genes: SLC25A19
   Evidence: PMID 8691743

2178. MAR05048
   arginine [lysosome] => arginine [cytosol]
   Genes: SLC36A1
   Evidence: PMID 17466261, 7718542, 10049700, 10072483, 10391915, 10574970, 11004451, 11311135, 11389679, 11557028, 11564694, 11742812, 11827462, 12117417, 12824232, 14574404, 14770310, 7690540, 9751058, 9759917, 12883891, 16288981, 1904693, 4424190, 6432599, 9868191, 15465786, 16082501

2179. MAR05049
   asparagine [lysosome] => asparagine [cytosol]
   Genes: SLC36A1
   Evidence: PMID 11452978

2180. MAR05050
   aspartate [lysosome] => aspartate [cytosol]
   Genes: SLC36A1

2181. MAR05051
   cysteine [lysosome] => cysteine [cytosol]
   Genes: SLC36A1
   Evidence: PMID 911815

2182. MAR05052
   glutamine [lysosome] => glutamine [cytosol]
   Genes: SLC36A1
   Evidence: PMID 11311135, 11742806, 15280038, 16785209, 9829974

2183. MAR05053
   glycine [lysosome] => glycine [cytosol]
   Genes: SLC36A1
   Evidence: PMID 16171773, 911815 Closed in the default model.

2184. MAR05054
   histidine [lysosome] => histidine [cytosol]
   Genes: SLC36A1
   Evidence: PMID 14770310, 11004451, 15465786, 16082501, 17466261, 7718542, 10049700, 10072483, 10391915, 10574970, 11311135, 11389679, 11557028, 11564694, 11742812, 11827462, 12117417, 12824232, 14574404, 7690540, 9751058, 9759917, 12883891, 16288981, 1904693, 4424190, 6432599, 9868191 Closed in the default model.

2185. MAR05055
   leucine [lysosome] => leucine [cytosol]
   Genes: SLC36A1
   Evidence: PMID 911815, 12930836, 16288981

2186. MAR05056
   lysine [lysosome] => lysine [cytosol]
   Genes: SLC36A1
   Evidence: PMID 17466261, 7718542, 10049700, 10072483, 10391915, 10574970, 11004451, 11311135, 11389679, 11557028, 11564694, 11742812, 11827462, 12117417, 12824232, 14574404, 14770310, 7690540, 9751058, 9759917, 12883891, 16288981, 1904693, 4424190, 6432599, 9868191, 15465786, 16082501

2187. MAR05057
   methionine [lysosome] => methionine [cytosol]
   Genes: SLC36A1
   Evidence: PMID 12930836, 16288981, 911815, 10049700, 10574970, 11389679, 11557028, 11564694, 12824232, 14574404

2188. MAR05058
   phenylalanine [lysosome] => phenylalanine [cytosol]
   Genes: SLC36A1
   Evidence: PMID 10049700, 10574970, 11389679, 11557028, 11564694, 12824232, 14574404

2189. MAR05059
   proline [lysosome] => proline [cytosol]
   Genes: SLC36A1
   Evidence: PMID 11004451, 911815 Closed in the default model.

2190. MAR05060
   serine [lysosome] => serine [cytosol]
   Genes: SLC36A1
   Evidence: PMID 11004451, 911815

2191. MAR05061
   tryptophan [lysosome] => tryptophan [cytosol]
   Genes: SLC36A1

2192. MAR05062
   tyrosine [lysosome] => tyrosine [cytosol]
   Genes: OCA2 or SLC36A1
   Evidence: PMID 12930836, 16288981, 911815, 10049700, 10574970, 11389679, 11557028, 11564694, 12824232, 14574404

2193. MAR05063
   valine [lysosome] => valine [cytosol]
   Genes: SLC36A1

2194. MAR05064
   alanine [lysosome] => alanine [cytosol]
   Genes: SLC36A1
   Evidence: PMID 4684694, 911815 Closed in the default model.

2195. MAR05065
   isoleucine [lysosome] => isoleucine [cytosol]
   Genes: SLC36A1
   Evidence: PMID 11004451, 11078698, 11311135, 11742806, 16785209, 911815

2196. MAR05066
   threonine [lysosome] => threonine [cytosol]
   Genes: SLC36A1
   Evidence: PMID 911815

2197. MAR05067
   glutamate [lysosome] => glutamate [cytosol]
   Genes: SLC36A1

2198. MAR05226
   GM2A [cytosol] => GM2A [lysosome] Closed in the default model.

2199. MAR05228
   apocytochrome-C [cytosol] => apocytochrome-C [lysosome] Closed in the default model.

2200. MAR05230
   LPL [cytosol] => LPL [lysosome] Closed in the default model.

2201. MAR07199
   [protein]-L-serine [cytosol] => [protein]-L-serine [lysosome] Closed in the default model.

2202. MAR07198
   [protein]-L-serine [lysosome] <=> [protein]-L-serine [endoplasmic reticulum]

2203. MAR07432
   [protein]-L-serine [Golgi apparatus] <=> [protein]-L-serine [lysosome]

2204. MAR07252
   D-xylose [lysosome] => D-xylose [cytosol]

2205. MAR08867
   D-xylose [cytosol] <=> D-xylose [extracellular]
   Genes: SLC2A3

2206. MAR07283
   [protein]-L-asparagine [cytosol] => [protein]-L-asparagine [lysosome] Closed in the default model.

2207. MAR07284
   [protein]-L-asparagine [lysosome] <=> [protein]-L-asparagine [endoplasmic reticulum]

2208. MAR07430
   mannose [lysosome] => mannose [cytosol]

2209. MAR04973
   mannose [cytosol] <=> mannose [extracellular]
   Genes: SLC2A3 or SLC2A1 or SLC2A2
   Evidence: PMID 12750891

2210. MAR04975
   mannose [extracellular] + Na+ [extracellular] => mannose [cytosol] + Na+ [cytosol]
   Genes: SLC5A9 Closed in the default model.

2211. MAR07470
   UDP-N-acetyl-D-galactosamine [cytosol] <=> UDP-N-acetyl-D-galactosamine [lysosome]

2212. MAR07711
   AMP [cytosol] <=> AMP [lysosome]

2213. MAR07720
   CMP [cytosol] <=> CMP [lysosome]

2214. MAR07724
   dTMP [cytosol] <=> dTMP [lysosome]

2215. MAR07730
   CoA [cytosol] => CoA [lysosome] Closed in the default model.

2216. MAR07732
   dephospho-CoA [cytosol] => dephospho-CoA [lysosome] Closed in the default model.

2217. MAR07762
   H2O2 [cytosol] => H2O2 [lysosome] Closed in the default model.

2218. MAR07799
   ATP [cytosol] + 3 H+ [cytosol] + H2O [cytosol] => ADP [cytosol] + 4 H+ [lysosome] + Pi [cytosol]
   Genes: ATP6V0A1 or ATP6V1H or ATP6AP1 or ATP6V0A4 or TCIRG1 or ATP6V0B or ATP6V0D2 or ATP6V0D1 or ATP6V0A2 or ATP6V0C Closed in the default model.

2219. MAR07907
   de-Fuc form of PA6 [extracellular] => de-Fuc form of PA6 [lysosome] Closed in the default model.

2220. MAR07927
   10-formyl-THF [cytosol] <=> 10-formyl-THF [lysosome]

2221. MAR08118
   pentaglutamyl-folate(DHF) [cytosol] => pentaglutamyl-folate(DHF) [lysosome] Closed in the default model.

2222. MAR08131
   dihydrofolate [cytosol] <=> dihydrofolate [lysosome]

2223. MAR08196
   beta-GalNAc-globoside [cytosol] <=> beta-GalNAc-globoside [lysosome]

2224. MAR08200
   alpha-GalNAc-globoside [cytosol] => alpha-GalNAc-globoside [lysosome] Closed in the default model.

2225. MAR08203
   globoside [cytosol] => globoside [lysosome] Closed in the default model.

2226. MAR08208
   sulfatide galactocerebroside [cytosol] <=> sulfatide galactocerebroside [lysosome]

2227. MAR08216
   digalactosylceramide [cytosol] => digalactosylceramide [lysosome] Closed in the default model.

2228. MAR08370
   N-acetylgalactosamine [lysosome] => N-acetylgalactosamine [cytosol]

2229. MAR08193
   N-acetylgalactosamine [cytosol] <=> N-acetylgalactosamine [Golgi apparatus]

2230. N-Acetylgalactosamine Export (MAR11322)
   N-acetylgalactosamine [cytosol] => N-acetylgalactosamine [extracellular]
   Evidence: PMID 25901891

2231. MAR08588
   maltose [cytosol] => maltose [lysosome] Closed in the default model.

2232. MAR08590
   maltotriose [cytosol] => maltotriose [lysosome] Closed in the default model.

2233. MAR08753
   methanol [cytosol] => methanol [lysosome] Closed in the default model.

2234. MAR08765
   galactose [lysosome] => galactose [cytosol]

2235. MAR04858
   galactose [cytosol] <=> galactose [extracellular]
   Genes: SLC2A3 or SLC2A1 or SLC2A8 or SLC2A2 or SLC2A10
   Evidence: PMID 11780753, 11882499, 12750891, 16669350, 1701966, 3399500

2236. MAR08876
   galactose [extracellular] + Na+ [extracellular] => galactose [cytosol] + Na+ [cytosol]
   Genes: SLC5A9 Closed in the default model.

2237. MAR08877
   galactose [extracellular] + 2 Na+ [extracellular] => galactose [cytosol] + 2 Na+ [cytosol]
   Genes: SLC5A1 Closed in the default model.

2238. Transport of D-Galactose from Extracellular Space to Cytosol of Mucosal Cells in Small Intestine (MAR06894)
   ATP [cytosol] + galactose [extracellular] + H2O [cytosol] + 2 Na+ [extracellular] => ADP [cytosol] + galactose [cytosol] + H+ [cytosol] + 2 Na+ [cytosol] + Pi [cytosol]
   Genes: SLC5A1
   Evidence: PMID 20522896, 14642859 Closed in the default model.

2239. D-Galactose Transport via Proton Symport (MAR11410), EC 2.4.1.92
   galactose [extracellular] + 2 H+ [extracellular] => galactose [cytosol] + 2 H+ [cytosol]
   Genes: SLC5A1
   Evidence: PMID 11024018, 11034615, 12748858, 2490366, 8063771 Closed in the default model.

2240. MAR08858
   UDP [cytosol] <=> UDP [lysosome]

2241. MAR08875
   6-deoxy-L-galactose [lysosome] => 6-deoxy-L-galactose [cytosol]

2242. MAR08885
   glucose [lysosome] => glucose [cytosol]

2243. MAR05029
   glucose [cytosol] => glucose [extracellular]
   Genes: SLC2A3 or SLC2A9 or SLC2A1 or SLC2A11 or SLC2A8 or SLC5A2 or SLC2A5 or SLC2A12 or SLC2A6 or SLC2A2 or SLC2A14 or SLC2A4 or SLC2A7 or SLC2A10
   Evidence: PMID 11780753, 11780754, 11882499, 16314530, 16669350, 9770484 Closed in the default model.

2244. MAR05450
   glucose [extracellular] + Na+ [extracellular] => glucose [cytosol] + Na+ [cytosol]
   Genes: SLC5A9 or SLC5A2 or SLC5A12 or SLC5A10 or SLC5A11
   Evidence: PMID 12748858 Closed in the default model.

2245. MAR07675
   glucose [cytosol] <=> glucose [Golgi apparatus]
   Genes: SLC2A1

2246. MAR05027
   glucose [cytosol] <=> glucose [endoplasmic reticulum]
   Genes: SLC2A1
   Evidence: PMID 11780753, 11780754, 11882499, 16314530, 16669350, 9770484

2247. Glucose Transport via Membrane Vesicle (MAR01377), EC 3.2.1.31
   glucose [endoplasmic reticulum] => glucose [extracellular]
   Evidence: PMID 11882499 Closed in the default model.

2248. MAR08884
   glucose [extracellular] + 2 Na+ [extracellular] => glucose [cytosol] + 2 Na+ [cytosol]
   Genes: SLC5A1 Closed in the default model.

2249. Transport of D-Glucose  via Proton Symport (MAR01378), EC 3.2.1.50
   glucose [extracellular] + 2 H+ [extracellular] => glucose [cytosol] + 2 H+ [cytosol]
   Genes: SLC5A1
   Evidence: PMID 11024018, 11034615, 12748858, 2490366, 8063771 Closed in the default model.

2250. Transport of D-Glucose from Extracellular Space to Cytosol of Mucosal Cells in Small Intestine (MAR06895)
   ATP [cytosol] + glucose [extracellular] + H2O [cytosol] + 2 Na+ [extracellular] => ADP [cytosol] + glucose [cytosol] + H+ [cytosol] + 2 Na+ [cytosol] + Pi [cytosol]
   Genes: SLC5A1
   Evidence: PMID 20522896, 14642859 Closed in the default model.

2251. MAR08908
   H+ [cytosol] + L-iduronic acid [cytosol] <=> H+ [lysosome] + L-iduronic acid [lysosome]
   Genes: SLC17A5

2252. MAR09672
   fatty acid pool [lysosome] => fatty acid pool [cytosol]

2253. MAR08720
   fatty acid pool [cytosol] => fatty acid pool [extracellular]

2254. fatty acid pool transport (Cytosol to Peroxisome) (MAR10039)
   fatty acid pool [cytosol] <=> fatty acid pool [peroxisome]

2255. MAR00612
   CDP-diacylglycerol-LD-PI pool [lysosome] => CDP-diacylglycerol-LD-PI pool [endoplasmic reticulum]

2256. MAR04961
   N-acetylglucosamine [lysosome] => N-acetylglucosamine [endoplasmic reticulum]
   Evidence: PMID 3988731, 6706970, 7050120 Closed in the default model.

2257. MAR05250
   PI pool [lysosome] => PI pool [endoplasmic reticulum] Closed in the default model.

2258. MAR05251
   PC-LD pool [lysosome] => PC-LD pool [endoplasmic reticulum]

2259. MAR00461
   PC-LD pool [cytosol] <=> PC-LD pool [endoplasmic reticulum]
   Genes: PCTP

2260. MAR05252
   PE-LD pool [lysosome] => PE-LD pool [endoplasmic reticulum]

2261. Transport of Lysophosphatidylethanolamine (MAR07178)
   2 PE-LD pool [cytosol] <=> 2 PE-LD pool [endoplasmic reticulum]
   Genes: FABP1
   Evidence: PMID 9555061, 18511927, 9054409, 9082452, 19019918

2262. MAR05253
   PS-LD pool [lysosome] => PS-LD pool [endoplasmic reticulum] Closed in the default model.

2263. MAR05255
   2-lysolecithin pool [lysosome] => 2-lysolecithin pool [endoplasmic reticulum]

2264. MAR00462
   2-lysolecithin pool [cytosol] <=> 2-lysolecithin pool [endoplasmic reticulum]

2265. MAR09738
   (10Z)-heptadecenoic acid [lysosome] => (10Z)-heptadecenoic acid [cytosol]

2266. MAR09739
   (11Z,14Z)-eicosadienoic acid [lysosome] => (11Z,14Z)-eicosadienoic acid [cytosol]

2267. MAR09740
   (11Z,14Z,17Z)-eicosatrienoic acid [lysosome] => (11Z,14Z,17Z)-eicosatrienoic acid [cytosol]

2268. MAR09741
   (13Z)-eicosenoic acid [lysosome] => (13Z)-eicosenoic acid [cytosol]

2269. MAR09742
   (13Z)-octadecenoic acid [lysosome] => (13Z)-octadecenoic acid [cytosol]

2270. MAR09743
   (13Z,16Z)-docosadienoic acid [lysosome] => (13Z,16Z)-docosadienoic acid [cytosol]

2271. MAR09744
   (4Z,7Z,10Z,13Z,16Z)-DPA [lysosome] => (4Z,7Z,10Z,13Z,16Z)-DPA [cytosol]

2272. MAR09745
   (6Z,9Z)-octadecadienoic acid [lysosome] => (6Z,9Z)-octadecadienoic acid [cytosol]

2273. MAR09746
   (6Z,9Z,12Z,15Z,18Z)-TPA [lysosome] => (6Z,9Z,12Z,15Z,18Z)-TPA [cytosol]

2274. MAR09747
   (6Z,9Z,12Z,15Z,18Z,21Z)-THA [lysosome] => (6Z,9Z,12Z,15Z,18Z,21Z)-THA [cytosol]

2275. MAR09748
   (7Z)-octadecenoic acid [lysosome] => (7Z)-octadecenoic acid [cytosol]

2276. MAR09749
   (7Z)-tetradecenoic acid [lysosome] => (7Z)-tetradecenoic acid [cytosol]

2277. MAR09750
   (9E)-tetradecenoic acid [lysosome] => (9E)-tetradecenoic acid [cytosol]

2278. MAR09751
   (9Z,12Z,15Z,18Z)-TTA [lysosome] => (9Z,12Z,15Z,18Z)-TTA [cytosol]

2279. MAR09752
   (9Z,12Z,15Z,18Z,21Z)-TPA [lysosome] => (9Z,12Z,15Z,18Z,21Z)-TPA [cytosol]

2280. MAR09753
   10,13,16,19-docosatetraenoic acid [lysosome] => 10,13,16,19-docosatetraenoic acid [cytosol]

2281. MAR09754
   10,13,16-docosatriynoic acid [lysosome] => 10,13,16-docosatriynoic acid [cytosol]

2282. MAR09755
   12,15,18,21-tetracosatetraenoic acid [lysosome] => 12,15,18,21-tetracosatetraenoic acid [cytosol]

2283. MAR09756
   13,16,19-docosatrienoic acid [lysosome] => 13,16,19-docosatrienoic acid [cytosol]

2284. MAR09757
   7-palmitoleic acid [lysosome] => 7-palmitoleic acid [cytosol]

2285. MAR09758
   8,11-eicosadienoic acid [lysosome] => 8,11-eicosadienoic acid [cytosol]

2286. MAR09759
   9-eicosenoic acid [lysosome] => 9-eicosenoic acid [cytosol]

2287. MAR09760
   9-heptadecylenic acid [lysosome] => 9-heptadecylenic acid [cytosol]

2288. MAR09761
   adrenic acid [lysosome] => adrenic acid [cytosol]

2289. MAR09762
   arachidonate [lysosome] => arachidonate [cytosol]

2290. MAR09763
   behenic acid [lysosome] => behenic acid [cytosol]

2291. MAR09764
   cerotic acid [lysosome] => cerotic acid [cytosol]

2292. MAR09765
   cis-cetoleic acid [lysosome] => cis-cetoleic acid [cytosol]

2293. MAR09766
   cis-erucic acid [lysosome] => cis-erucic acid [cytosol]

2294. MAR09767
   cis-gondoic acid [lysosome] => cis-gondoic acid [cytosol]

2295. MAR09768
   cis-vaccenic acid [lysosome] => cis-vaccenic acid [cytosol]

2296. MAR09769
   DHA [lysosome] => DHA [cytosol]

2297. MAR09770
   dihomo-gamma-linolenate [lysosome] => dihomo-gamma-linolenate [cytosol]

2298. MAR09771
   DPA [lysosome] => DPA [cytosol]

2299. MAR09772
   eicosanoate [lysosome] => eicosanoate [cytosol]

2300. MAR09773
   elaidate [lysosome] => elaidate [cytosol]

2301. MAR09774
   EPA [lysosome] => EPA [cytosol]

2302. MAR09775
   gamma-linolenate [lysosome] => gamma-linolenate [cytosol]

2303. MAR09776
   henicosanoic acid [lysosome] => henicosanoic acid [cytosol]

2304. MAR09777
   lauric acid [lysosome] => lauric acid [cytosol]

2305. MAR09778
   lignocerate [lysosome] => lignocerate [cytosol]

2306. MAR09779
   linoleate [lysosome] => linoleate [cytosol]

2307. MAR09780
   linolenate [lysosome] => linolenate [cytosol]

2308. MAR09781
   margaric acid [lysosome] => margaric acid [cytosol]

2309. MAR09782
   mead acid [lysosome] => mead acid [cytosol]

2310. MAR09783
   myristic acid [lysosome] => myristic acid [cytosol]

2311. MAR09784
   nervonic acid [lysosome] => nervonic acid [cytosol]

2312. MAR00339
   ATP [cytosol] + H2O [cytosol] + nervonic acid [cytosol] => ADP [cytosol] + H+ [cytosol] + nervonic acid [extracellular] + Pi [cytosol]
   Genes: ABCA1 Closed in the default model.

2313. MAR00336
   nervonic acid [extracellular] => nervonic acid [cytosol]
   Genes: SLC27A6 or FABP3 or SLC27A1 or CD36 or SLC27A3 or FABP2 or FABP1 or FABP7 or FABP5 or SLC27A4 or FABP6 or FABP4 or FABP12 or FABP9

2314. MAR08947, EC 6.2.1.-
   Na+ [extracellular] + nervonic acid [extracellular] => Na+ [cytosol] + nervonic acid [cytosol]
   Genes: SLC27A6 or SLC27A1 or SLC27A3 or SLC27A4 Closed in the default model.

2315. Transport of 15-Tetracosenoate, Diffusion (MAR11581)
   ATP [cytosol] + H2O [cytosol] + nervonic acid [extracellular] => ADP [cytosol] + H+ [cytosol] + nervonic acid [cytosol] + Pi [cytosol]
   Genes: SLC27A5 or SLC27A6 or SLC27A1 or SLC27A2 or SLC27A3 or SLC27A4
   Evidence: PMID 16868315, 17901542, 16357361, 17495600 Closed in the default model.

2316. MAR09785
   nonadecylic acid [lysosome] => nonadecylic acid [cytosol]

2317. MAR00281
   ATP [cytosol] + H2O [cytosol] + nonadecylic acid [cytosol] => ADP [cytosol] + H+ [cytosol] + nonadecylic acid [extracellular] + Pi [cytosol]
   Genes: ABCA1 Closed in the default model.

2318. MAR00278
   nonadecylic acid [extracellular] => nonadecylic acid [cytosol]
   Genes: SLC27A6 or FABP3 or SLC27A1 or CD36 or SLC27A3 or FABP2 or FABP1 or FABP7 or FABP5 or SLC27A4 or FABP6 or FABP4 or FABP12 or FABP9

2319. MAR09786
   oleate [lysosome] => oleate [cytosol]

2320. MAR00265
   ATP [cytosol] + H2O [cytosol] + oleate [cytosol] => ADP [cytosol] + H+ [cytosol] + oleate [extracellular] + Pi [cytosol]
   Genes: ABCA1
   Evidence: PMID 16858612

2321. MAR00262
   oleate [extracellular] => oleate [cytosol]
   Genes: SLC27A6 or FABP3 or SLC27A1 or CD36 or SLC27A3 or FABP2 or FABP1 or FABP7 or FABP5 or SLC27A4 or FABP6 or FABP4 or FABP12 or FABP9
   Evidence: PMID 12883891, 12856180, 11023036, 1554704, 18021224, 4553030, 793184, 8725559, 8781017, 12739169 Closed in the default model.

2322. MAR08940, EC 6.2.1.-
   Na+ [extracellular] + oleate [extracellular] => Na+ [cytosol] + oleate [cytosol]
   Genes: SLC27A6 or SLC27A1 or SLC27A3 or SLC27A4 Closed in the default model.

2323. Uptake of Octadecenoate (MAR07156)
   ATP [cytosol] + CoA [cytosol] + oleate [extracellular] => AMP [cytosol] + oleoyl-CoA [cytosol] + PPi [cytosol]
   Genes: SLC27A4
   Evidence: PMID 10518211, 20086080, 12856180, 26635907 Closed in the default model.

2324. Fatty Acid Intracellular Transport (MAR01562)
   oleoyl-CoA [cytosol] <=> oleoyl-CoA [peroxisome]

2325. Postulated Transport Reaction (MAR02377), EC 2.3.1.86
   oleoyl-CoA [cytosol] => oleoyl-CoA [mitochondria] Closed in the default model.

2326. MAR09787
   omega-3-arachidonic acid [lysosome] => omega-3-arachidonic acid [cytosol]

2327. MAR00359
   ATP [cytosol] + H2O [cytosol] + omega-3-arachidonic acid [cytosol] => ADP [cytosol] + H+ [cytosol] + omega-3-arachidonic acid [extracellular] + Pi [cytosol]
   Genes: ABCA1 Closed in the default model.

2328. MAR00356
   omega-3-arachidonic acid [extracellular] => omega-3-arachidonic acid [cytosol]
   Genes: SLC27A6 or FABP3 or SLC27A1 or CD36 or SLC27A3 or FABP2 or FABP1 or FABP7 or FABP5 or SLC27A4 or FABP6 or FABP4 or FABP12 or FABP9

2329. MAR09788
   palmitate [lysosome] => palmitate [cytosol]

2330. MAR09789
   palmitolate [lysosome] => palmitolate [cytosol]

2331. MAR09790
   pentadecylic acid [lysosome] => pentadecylic acid [cytosol]

2332. MAR00215
   ATP [cytosol] + H2O [cytosol] + pentadecylic acid [cytosol] => ADP [cytosol] + H+ [cytosol] + pentadecylic acid [extracellular] + Pi [cytosol]
   Genes: ABCA1 Closed in the default model.

2333. MAR00212
   pentadecylic acid [extracellular] => pentadecylic acid [cytosol]
   Genes: SLC27A6 or FABP3 or SLC27A1 or CD36 or SLC27A3 or FABP2 or FABP1 or FABP7 or FABP5 or SLC27A4 or FABP6 or FABP4 or FABP12 or FABP9

2334. MAR09791
   physeteric acid [lysosome] => physeteric acid [cytosol]

2335. MAR00211
   ATP [cytosol] + H2O [cytosol] + physeteric acid [cytosol] => ADP [cytosol] + H+ [cytosol] + physeteric acid [extracellular] + Pi [cytosol]
   Genes: ABCA1 Closed in the default model.

2336. MAR00208
   physeteric acid [extracellular] => physeteric acid [cytosol]
   Genes: SLC27A6 or FABP3 or SLC27A1 or CD36 or SLC27A3 or FABP2 or FABP1 or FABP7 or FABP5 or SLC27A4 or FABP6 or FABP4 or FABP12 or FABP9

2337. MAR09792
   stearate [lysosome] => stearate [cytosol]

2338. MAR00253
   ATP [cytosol] + H2O [cytosol] + stearate [cytosol] => ADP [cytosol] + H+ [cytosol] + Pi [cytosol] + stearate [extracellular]
   Genes: ABCA1
   Evidence: PMID 16858612

2339. MAR00248
   stearate [extracellular] => stearate [cytosol]
   Genes: SLC27A6 or FABP3 or SLC27A1 or CD36 or SLC27A3 or FABP2 or FABP1 or FABP7 or FABP5 or SLC27A4 or FABP6 or FABP4 or FABP12 or FABP9
   Evidence: PMID 12883891, 12856180, 11023036, 1554704, 18021224, 4553030, 793184, 8725559, 8781017, 12739169 Closed in the default model.

2340. MAR08941, EC 6.2.1.-
   Na+ [extracellular] + stearate [extracellular] => Na+ [cytosol] + stearate [cytosol]
   Genes: SLC27A6 or SLC27A1 or SLC27A3 or SLC27A4 Closed in the default model.

2341. Uptake of Octadecanoate (N-C18:0) (MAR08983)
   ATP [cytosol] + CoA [cytosol] + stearate [extracellular] => AMP [cytosol] + PPi [cytosol] + stearoyl-CoA [cytosol]
   Evidence: PMID 10518211, 20086080, 12856180, 26635907 Closed in the default model.

2342. Fatty Acid Intracellular Transport (MAR01719), EC 2.4.99.7
   stearoyl-CoA [cytosol] <=> stearoyl-CoA [peroxisome]

2343. Transport of Stearoyl Coenzyme A from Cytosol to Peroxisomes (MAR06812)
   ATP [cytosol] + H2O [cytosol] + stearoyl-CoA [cytosol] => ADP [cytosol] + H+ [cytosol] + Pi [cytosol] + stearoyl-CoA [peroxisome]
   Genes: ABCD1

2344. MAR09793
   stearidonic acid [lysosome] => stearidonic acid [cytosol]
   Genes: SLC27A5

2345. MAR00355
   ATP [cytosol] + H2O [cytosol] + stearidonic acid [cytosol] => ADP [cytosol] + H+ [cytosol] + Pi [cytosol] + stearidonic acid [extracellular]
   Genes: ABCA1 Closed in the default model.

2346. MAR00352
   stearidonic acid [extracellular] => stearidonic acid [cytosol]
   Genes: SLC27A6 or FABP3 or SLC27A1 or CD36 or SLC27A3 or FABP2 or FABP1 or FABP7 or FABP5 or SLC27A4 or FABP6 or FABP4 or FABP12 or FABP9

2347. MAR09794
   tricosanoic acid [lysosome] => tricosanoic acid [cytosol]

2348. MAR00329
   ATP [cytosol] + H2O [cytosol] + tricosanoic acid [cytosol] => ADP [cytosol] + H+ [cytosol] + Pi [cytosol] + tricosanoic acid [extracellular]
   Genes: ABCA1

2349. MAR00326
   tricosanoic acid [extracellular] => tricosanoic acid [cytosol]
   Genes: SLC27A6 or FABP3 or SLC27A1 or CD36 or SLC27A3 or FABP2 or FABP1 or FABP7 or FABP5 or SLC27A4 or FABP6 or FABP4 or FABP12 or FABP9 Closed in the default model.

2350. MAR09795
   tridecylic acid [lysosome] => tridecylic acid [cytosol]

2351. MAR00194
   ATP [cytosol] + H2O [cytosol] + tridecylic acid [cytosol] => ADP [cytosol] + H+ [cytosol] + Pi [cytosol] + tridecylic acid [extracellular]
   Genes: ABCA1 Closed in the default model.

2352. MAR00191
   tridecylic acid [extracellular] => tridecylic acid [cytosol]
   Genes: SLC27A6 or FABP3 or SLC27A1 or CD36 or SLC27A3 or FABP2 or FABP1 or FABP7 or FABP5 or SLC27A4 or FABP6 or FABP4 or FABP12 or FABP9

2353. MAR09796
   ximenic acid [lysosome] => ximenic acid [cytosol]

2354. MAR00347
   ATP [cytosol] + H2O [cytosol] + ximenic acid [cytosol] => ADP [cytosol] + H+ [cytosol] + Pi [cytosol] + ximenic acid [extracellular]
   Genes: ABCA1 Closed in the default model.

2355. MAR00344
   ximenic acid [extracellular] => ximenic acid [cytosol]
   Genes: SLC27A6 or FABP3 or SLC27A1 or CD36 or SLC27A3 or FABP2 or FABP1 or FABP7 or FABP5 or SLC27A4 or FABP6 or FABP4 or FABP12 or FABP9

2356. MAR00731
   ceramide pool [cytosol] => ceramide pool [Golgi apparatus]
   Genes: CERT1

2357. MAR00732
   CoA [cytosol] <=> CoA [Golgi apparatus]

2358. MAR00918
   UDP-galactose [cytosol] + UMP [Golgi apparatus] <=> UDP-galactose [Golgi apparatus] + UMP [cytosol]
   Genes: SLC35A3 or SLC35D2 or SLC35B4 or SLC35D2-HSD17B3

2359. MAR07715
   UMP [cytosol] <=> UMP [lysosome]

2360. MAR07204
   UDP-glucuronate [cytosol] + UMP [Golgi apparatus] <=> UDP-glucuronate [Golgi apparatus] + UMP [cytosol]

2361. MAR07433
   UDP-N-acetyl-D-galactosamine [cytosol] + UMP [Golgi apparatus] <=> UDP-N-acetyl-D-galactosamine [Golgi apparatus] + UMP [cytosol]
   Genes: SLC35A2

2362. MAR07434
   UDP-N-acetylglucosamine [cytosol] + UMP [Golgi apparatus] <=> UDP-N-acetylglucosamine [Golgi apparatus] + UMP [cytosol]
   Genes: SLC35D2 or SLC35D2-HSD17B3

2363. MAR04880
   UDP-glucuronate [cytosol] + UMP [endoplasmic reticulum] <=> UDP-glucuronate [endoplasmic reticulum] + UMP [cytosol]
   Genes: SLC35D1
   Evidence: PMID 9759482

2364. MAR04123
   UDP-glucuronate [cytosol] <=> UDP-glucuronate [endoplasmic reticulum]
   Evidence: PMID 16611737, 18307097

2365. MAR08859
   UMP [cytosol] => UMP [endoplasmic reticulum] Closed in the default model.

2366. MAR04879
   UDP-glucose [cytosol] + UMP [endoplasmic reticulum] => UDP-glucose [endoplasmic reticulum] + UMP [cytosol]
   Evidence: PMID 9759482 Closed in the default model.

2367. MAR04878
   UDP-glucose [cytosol] <=> UDP-glucose [endoplasmic reticulum]
   Evidence: PMID 7050120

2368. MAR04881
   UDP-N-acetylglucosamine [cytosol] + UMP [endoplasmic reticulum] => UDP-N-acetylglucosamine [endoplasmic reticulum] + UMP [cytosol]
   Genes: SLC35D2 or SLC35D2-HSD17B3
   Evidence: PMID 12759756, 17466261, 9759482

2369. MAR06385
   UDP-galactose [cytosol] + UMP [endoplasmic reticulum] => UDP-galactose [endoplasmic reticulum] + UMP [cytosol]
   Genes: SLC35A2
   Evidence: PMID 12759756

2370. MAR04892
   H2O [cytosol] <=> H2O [Golgi apparatus]

2371. MAR04955
   disialyl-T antigen [Golgi apparatus] => disialyl-T antigen [cytosol] Closed in the default model.

2372. MAR07173
   disialyl-T antigen [cytosol] => disialyl-T antigen [extracellular] Closed in the default model.

2373. MAR07201
   Xyl-L-Ser-[protein] [endoplasmic reticulum] => Xyl-L-Ser-[protein] [Golgi apparatus]

2374. MAR07431
   [protein]-L-serine [cytosol] => [protein]-L-serine [Golgi apparatus] Closed in the default model.

2375. MAR07437
   sialyl-Tn antigen [Golgi apparatus] => sialyl-Tn antigen [cytosol] Closed in the default model.

2376. MAR07184
   sialyl-Tn antigen [cytosol] => sialyl-Tn antigen [extracellular] Closed in the default model.

2377. MAR07693
   CMP [Golgi apparatus] + CMP-N-acetylneuraminate [cytosol] <=> CMP [cytosol] + CMP-N-acetylneuraminate [Golgi apparatus]
   Genes: SLC35A1

2378. MAR07740
   PAPS [cytosol] <=> PAPS [Golgi apparatus]
   Genes: SLC35B2

2379. MAR07743
   GDP [cytosol] + H+ [cytosol] <=> GDP [Golgi apparatus] + H+ [Golgi apparatus]
   Genes: KPNA6 or XPO7 or XPO6

2380. MAR07793
   H+ [cytosol] <=> H+ [Golgi apparatus]

2381. MAR08084
   cGMP [cytosol] => cGMP [Golgi apparatus] Closed in the default model.

2382. MAR08086
   cAMP [cytosol] => cAMP [Golgi apparatus] Closed in the default model.

2383. MAR08153
   gal-glcnac-gal-globoside [cytosol] <=> gal-glcnac-gal-globoside [Golgi apparatus]

2384. MAR08157
   sialyl(1,3)-sialyl(2,6)-galactosylgloboside [cytosol] <=> sialyl(1,3)-sialyl(2,6)-galactosylgloboside [Golgi apparatus]

2385. MAR08160
   sialyl(2,3)-sialyl(2,6)-galactosylgloboside [cytosol] <=> sialyl(2,3)-sialyl(2,6)-galactosylgloboside [Golgi apparatus]

2386. MAR08163
   disialylgalactosylgloboside [cytosol] => disialylgalactosylgloboside [Golgi apparatus] Closed in the default model.

2387. MAR08195
   beta-GalNAc-globoside [cytosol] <=> beta-GalNAc-globoside [Golgi apparatus]

2388. MAR08199
   alpha-GalNAc-globoside [cytosol] => alpha-GalNAc-globoside [Golgi apparatus] Closed in the default model.

2389. MAR08205
   D-galactosyl-N-acylsphingosine [cytosol] <=> D-galactosyl-N-acylsphingosine [Golgi apparatus]

2390. MAR08207
   sulfatide galactocerebroside [cytosol] <=> sulfatide galactocerebroside [Golgi apparatus]

2391. MAR08213
   digalactosylceramidesulfate [cytosol] => digalactosylceramidesulfate [Golgi apparatus] Closed in the default model.

2392. MAR08215
   digalactosylceramide [cytosol] => digalactosylceramide [Golgi apparatus] Closed in the default model.

2393. MAR08222
   fucosyl-galactosylgloboside [cytosol] => fucosyl-galactosylgloboside [Golgi apparatus] Closed in the default model.

2394. MAR08230
   9-O-acetylated-GD3 [cytosol] <=> 9-O-acetylated-GD3 [Golgi apparatus]

2395. MAR08232
   9-O-acetylated-GT3 [cytosol] <=> 9-O-acetylated-GT3 [Golgi apparatus]

2396. MAR08241
   SM pool [cytosol] <=> SM pool [Golgi apparatus]

2397. Vesicle Transport of Sphingomyelin from Golgi to Extracellular (MAR12084)
   SM pool [Golgi apparatus] => SM pool [extracellular] Closed in the default model.

2398. Endocytosis of Sphingomyelin (MAR12085)
   ATP [lysosome] + H2O [lysosome] + SM pool [extracellular] => ADP [lysosome] + H+ [lysosome] + Pi [lysosome] + SM pool [lysosome] Closed in the default model.

2399. MAR08252
   galgalgalthcrm heparan sulfate [cytosol] <=> galgalgalthcrm heparan sulfate [Golgi apparatus]

2400. MAR08265
   fucacgalfucgalacglcgalgluside heparan sulfate [cytosol] <=> fucacgalfucgalacglcgalgluside heparan sulfate [Golgi apparatus]

2401. MAR08269
   fucgalfucgalacglcgalgluside heparan sulfate [cytosol] <=> fucgalfucgalacglcgalgluside heparan sulfate [Golgi apparatus]

2402. MAR08272
   glycolipid [cytosol] => glycolipid [Golgi apparatus] Closed in the default model.

2403. MAR08282
   galfuc12gal14acglcgalgluside heparan sulfate [cytosol] <=> galfuc12gal14acglcgalgluside heparan sulfate [Golgi apparatus]

2404. MAR08289
   type III A glycolipid [cytosol] <=> type III A glycolipid [Golgi apparatus]

2405. MAR08296
   type IIIAb [cytosol] <=> type IIIAb [Golgi apparatus]

2406. MAR08299
   galfucgalacglcgal14acglcgalgluside heparan sulfate [cytosol] => galfucgalacglcgal14acglcgalgluside heparan sulfate [Golgi apparatus] Closed in the default model.

2407. Blood Group Intracellular Transport (MAR01340), EC 3.2.1.23
   galfucgalacglcgal14acglcgalgluside heparan sulfate [Golgi apparatus] <=> G00083 [cytosol]

2408. MAR09646
   G00083 [cytosol] <=> G00083 [extracellular]

2409. MAR08303
   galgalfucfucgalacglcgalacglcgal14acglcgalgluside heparan sulfate [cytosol] <=> galgalfucfucgalacglcgalacglcgal14acglcgalgluside heparan sulfate [Golgi apparatus]

2410. MAR08310
   fucfucfucgalacglc13galacglcgal14acglcgalgluside heparan sulfate [cytosol] <=> fucfucfucgalacglc13galacglcgal14acglcgalgluside heparan sulfate [Golgi apparatus]

2411. MAR08312
   fucfuc132galacglcgal14acglcgalgluside heparan sulfate [cytosol] => fucfuc132galacglcgal14acglcgalgluside heparan sulfate [Golgi apparatus] Closed in the default model.

2412. MAR08314
   fucfucfucgalacglcgal14acglcgalgluside heparan sulfate [cytosol] => fucfucfucgalacglcgal14acglcgalgluside heparan sulfate [Golgi apparatus] Closed in the default model.

2413. MAR08320
   IV3Neu5Ac,III4Fuc-Lc4Cer [cytosol] => IV3Neu5Ac,III4Fuc-Lc4Cer [Golgi apparatus] Closed in the default model.

2414. MAR08323
   lacto-N-fucopentaosyl-III-ceramide [cytosol] => lacto-N-fucopentaosyl-III-ceramide [Golgi apparatus] Closed in the default model.

2415. MAR08328
   3,8-LD1 [cytosol] => 3,8-LD1 [Golgi apparatus] Closed in the default model.

2416. MAR08335
   III3Fuc-nLc6Cer [cytosol] => III3Fuc-nLc6Cer [Golgi apparatus] Closed in the default model.

2417. MAR08338
   VI3NeuAc-nLc6Cer [cytosol] => VI3NeuAc-nLc6Cer [Golgi apparatus] Closed in the default model.

2418. MAR08793
   PAP [Golgi apparatus] => PAP [cytosol]

2419. MAR08834
   Pi [Golgi apparatus] => Pi [cytosol]

2420. MAR08874
   IV3NeuAc,III3Fuc-nLc4Cer [cytosol] => IV3NeuAc,III3Fuc-nLc4Cer [Golgi apparatus] Closed in the default model.

2421. MAR08880
   GD1beta [cytosol] <=> GD1beta [Golgi apparatus]